One subsystem of AGORA2 Escherichia coli EC1847, a genome-scale metabolic model of Escherichia coli EC1847, version 2.01: 28 reactions and 18 genes.

1. oxidoreductase, EC 1.14.13.-
   2-Octaprenyl-3-methyl-6-methoxy-1,4-benzoquinone + NADPH + O2 → H2O + NADP+ + 2-Octaprenyl-3-methyl-5-hydroxy-6-methoxy-1,4-benzoquinone  (cytosol)
   Genes: 1005542.3.697_16.peg

2. 3-demethylubiquinone-9 3-o-methyltransferase, EC 2.1.1.64
   S-Adenosyl-L-methionine + 2-Octaprenyl-3-methyl-5-hydroxy-6-methoxy-1,4-benzoquinone ⇌ S-Adenosyl-L-homocysteine + Ubiquinone-8  (cytosol)
   Genes: 1005542.3.2881_11.peg or 1005542.3.2881_11.peg

3. S-adenosylmethione,2-demthylmenaquinone methyltransferase (menaquinone 7)
   S-Adenosyl-L-homocysteine + Menaquinol 7 + NADP+ → 2-Demethylmenaquinone 7 + S-Adenosyl-L-methionine + NADPH  (cytosol)

4. 1,4-dihydroxy-2-naphthoate polyprenyltransferase, EC 2.5.1.74
   2-Demethylmenaquinone 7 + CO2 + NADH + Diphosphate → 1,4-Dihydroxy-2-naphthoate + all-trans-Heptaprenyl diphosphate + NAD+  (cytosol)

5. 1,4-dihydroxy-2-naphthoate octaprenyltransferase (EC 2.5.1.74)
   1,4-Dihydroxy-2-naphthoate + Phytyl diphosphate ⇌ CO2 + Demethylphylloquinone + H+ + Diphosphate  (cytosol)
   Genes: WP_001308187.1

6. 1,4-dihydroxy-2-naphthoate octaprenyltransferase
   1,4-Dihydroxy-2-naphthoate + all-trans-Octaprenyl diphosphate → 2-Demethylmenaquinone 8 + CO2 + H+ + Diphosphate  (cytosol)
   Genes: 1005542.3.4796.peg

7. S-adenosylmethione:2-demthylmenaquinone methyltransferase (menaquinone 8)
   2-Demethylmenaquinone 8 + S-Adenosyl-L-methionine ⇌ S-Adenosyl-L-homocysteine + H+ + Menaquinone 8  (cytosol)
   Genes: 1005542.3.4694.peg

8. 1,4-dihydroxy-2-naphthoate octaprenyltransferase, EC 2.5.1.74
   1,4-Dihydroxy-2-naphthoate + H+ + all-trans-Octaprenyl diphosphate → 2-Demethylmenaquinol 8 + CO2 + Diphosphate  (cytosol)
   Genes: WP_001308187.1

9. S-adenosylmethione:2-demthylmenaquinole methyltransferase (menaquinone 8), EC 2.1.1.163
   2-Demethylmenaquinol 8 + S-Adenosyl-L-methionine → S-Adenosyl-L-homocysteine + H+ + Menaquinol 8  (cytosol)

10. 3-Dimethylubiquinonol 3-methyltransferase, EC 2.1.1.64
   2-Octaprenyl-3-methyl-5-hydroxy-6-methoxy-1,4-benzoquinol + S-Adenosyl-L-methionine → S-Adenosyl-L-homocysteine + H+ + Ubiquinol-8  (cytosol)

11. 2-octaprenyl-6-hydroxyphenol methylase, EC 2.1.1.222, 2.1.1.64
   2-Octaprenyl-6-hydroxyphenol + S-Adenosyl-L-methionine → 2-Octaprenyl-6-methoxyphenol + S-Adenosyl-L-homocysteine + H+  (cytosol)
   Genes: 1005542.3.2881_11.peg or 1005542.3.2881_11.peg

12. 2-octaprenyl-6-methoxyphenol hydroxylase, EC 1.14.13.-
   2-Octaprenyl-6-methoxyphenol + O2 → 2-Octaprenyl-6-methoxy-1,4-benzoquinone + H2O  (cytosol)
   Genes: 1005542.3.3682.peg

13. 2-octaprenyl-6-methoxyphenol hydroxylase (anaerobic), EC 1.14.13.-
   2-Octaprenyl-6-methoxyphenol + 2 ATP + 3 H2O + NAD+ → 2-Octaprenyl-6-methoxy-1,4-benzoquinol + 2 ADP + 3 H+ + NADH + 2 phosphate  (cytosol)

14. 2-Octaprenyl-6-methoxy-benzoquinol methylase, EC 2.1.1.201
   2-Octaprenyl-6-methoxy-1,4-benzoquinol + S-Adenosyl-L-methionine → 2-Octaprenyl-3-methyl-6-methoxy- 1,4-benzoquinol + S-Adenosyl-L-homocysteine + H+  (cytosol)

15. 2-Octaprenyl-3-methyl-6-methoxy-1,4-benzoquinol hydroxylase (anaerobic), EC 1.14.13.-
   2-Octaprenyl-3-methyl-6-methoxy- 1,4-benzoquinol + 2 ATP + 3 H2O + NAD+ → 2-Octaprenyl-3-methyl-5-hydroxy-6-methoxy-1,4-benzoquinol + 2 ADP + 3 H+ + NADH + 2 phosphate  (cytosol)

16. Chorismate pyruvate lyase, EC 4.1.3.40
   chorismate → 4-hydroxybenzoate + Pyruvate  (cytosol)
   Genes: 1005542.3.4908_1.peg

17. Hydroxybenzoate octaprenyltransferase, EC 2.5.1.39
   4-hydroxybenzoate + all-trans-Octaprenyl diphosphate → 3-Octaprenyl-4-hydroxybenzoate + Diphosphate  (cytosol)
   Genes: 1005542.3.4909_4.peg

18. Octaprenyl-hydroxybenzoate decarboxylase, EC 4.1.1.-
   3-Octaprenyl-4-hydroxybenzoate + H+ → 2-Octaprenylphenol + CO2  (cytosol)
   Genes: 1005542.3.4702_6.peg

19. 2-Octaprenylphenol hydroxylase (anaerobic)
   2-Octaprenylphenol + 2 ATP + 3 H2O + NAD+ → 2-Octaprenyl-6-hydroxyphenol + 2 ADP + 3 H+ + NADH + 2 phosphate  (cytosol)

20. 2 succinyl 6 hydroxy 2 4 cyclohexadiene 1 carboxylate synthase, EC 4.2.99.20, 2.2.1.9
   2-Oxoglutarate + H+ + Isochorismate ⇌ 2-Succinyl-6-hydroxy-2,4-cyclohexadiene-1-carboxylate + CO2 + Pyruvate  (cytosol)

21. O-succinylbenzoate-CoA synthase, EC 4.2.1.-
   2-Succinyl-6-hydroxy-2,4-cyclohexadiene-1-carboxylate → H2O + o-Succinylbenzoate  (cytosol)
   Genes: 1005542.3.2915.peg

22. o-succinylbenzoate-CoA ligase, EC 6.2.1.26
   ATP + CoA + o-Succinylbenzoate → AMP + Diphosphate + O-Succinylbenzoyl-CoA  (cytosol)
   Genes: 1005542.3.2914.peg

23. 1,4-dihydroxy-2-naphthoyl-CoA synthase
   H+ + O-Succinylbenzoyl-CoA → 1,4-Dihydroxy-2-naphthoyl-CoA + H2O  (cytosol)
   Genes: BE12_RS11290

24. 1,4-dihydroxy-2-naphthoyl-CoA hydrolase
   1,4-Dihydroxy-2-naphthoyl-CoA + H2O → CoA + 1,4-Dihydroxy-2-naphthoate + H+  (cytosol)
   Genes: 1005542.3.2114.peg

25. naphthoate synthase, EC 4.1.3.36
   O-Succinylbenzoyl-CoA → CoA + 1,4-Dihydroxy-2-naphthoate  (cytosol)
   Genes: 1005542.3.2916.peg

26. isochorismate synthase, EC 5.4.99.6
   chorismate ⇌ Isochorismate  (cytosol)
   Genes: 1005542.3.620.peg or 1005542.3.2919.peg

27. 2-succinyl-5-enolpyruvyl-6-hydroxy-3-cyclohexene-1-carboxylic-acid synthase, EC 2.2.1.9
   2-Oxoglutarate + H+ + Isochorismate → 2-Succinyl-5-enolpyruvyl-6-hydroxy-3-cyclohexene-1-carboxylate + CO2  (cytosol)
   Genes: 1005542.3.2918.peg

28. 2-succinyl-6-hydroxy-2,4-cyclohexadiene-1-carboxylate synthase, EC 4.2.99.20
   2-Succinyl-5-enolpyruvyl-6-hydroxy-3-cyclohexene-1-carboxylate → 2-Succinyl-6-hydroxy-2,4-cyclohexadiene-1-carboxylate + Pyruvate  (cytosol)
   Genes: 1005542.3.2917.peg

Subsystem: Ubiquinone and other terpenoid-quinone biosynthesis